823.0 (lanl/friendlyNets): Glycolysis / Gluconeogenesis
Organism: Parabacteroides distasonis
14 reactions and 20 genes.
The model file names no subsystems; reactions are grouped by the subsystem or pathway that their identifiers have in BiGG, VMH, KEGG or MetaCyc, so a group may be only a fragment of its pathway.

1. ATP:oxaloacetate carboxy-lyase (transphosphorylating;phosphoenolpyruvate-forming), EC 4.1.1.49
   Oxaloacetate + ATP → CO2 + Phosphoenolpyruvate + ADP  (cytosol)
   Genes: QIX64793.1

2. 2-phospho-D-glycerate hydro-lyase (phosphoenolpyruvate-forming), EC 4.2.1.11
   2-Phospho-D-glycerate ⇌ H2O + Phosphoenolpyruvate  (cytosol)
   Genes: QIX65352.1 or QIX64353.1

3. ATP:pyruvate 2-O-phosphotransferase, EC 2.7.1.40
   ATP + Pyruvate → ADP + Phosphoenolpyruvate + H+  (cytosol)
   Genes: QIX65227.1

4. D-Glyceraldehyde-3-phosphate:NAD+ oxidoreductase(phosphorylating), EC 1.2.1.12, 1.2.1.59
   NAD + Phosphate + Glyceraldehyde3-phosphate ⇌ 1,3-Bisphospho-D-glycerate + NADH + H+  (cytosol)
   Genes: QIX66168.1

5. ATP:3-phospho-D-glycerate 1-phosphotransferase, EC 2.7.2.3
   ATP + 3-Phosphoglycerate ⇌ ADP + 1,3-Bisphospho-D-glycerate  (cytosol)
   Genes: QIX66560.1

6. beta-D-Glucose 6-phosphate ketol-isomerase, EC 5.3.1.9
   beta-D-Glucose 6-phosphate ⇌ D-fructose-6-phosphate  (cytosol)
   Genes: QIX66040.1 or QIX65217.1

7. D-glyceraldehyde-3-phosphate aldose-ketose-isomerase, EC 5.3.1.1
   Glyceraldehyde3-phosphate ⇌ Glycerone-phosphate  (cytosol)
   Genes: QIX64691.1

8. 2-Phospho-D-glycerate 2,3-phosphomutase, EC 5.4.2.1, 5.4.2.11, 5.4.2.12
   2-Phospho-D-glycerate ⇌ 3-Phosphoglycerate  (cytosol)
   Genes: QIX64643.1 or QIX66492.1 or QIX65474.1

9. pyruvate:thiamin diphosphate acetaldehydetransferase (decarboxylating), EC 1.2.4.1, 2.2.1.6, 4.1.1.1
   Pyruvate + TPP + H+ → 2-Hydroxyethyl-ThPP + CO2  (cytosol)
   Genes: QIX64018.1 and QIX64019.1

10. alpha-D-Glucose 1-phosphate 1,6-phosphomutase, EC 5.4.2.2, 5.4.2.5
   Glucose-1-phosphate ⇌ D-glucose-6-phosphate  (cytosol)
   Genes: QIX64038.1

11. Acetaldehyde:NADP+ oxidoreductase, EC 1.2.1.3, 1.2.1.4, 1.2.1.5
   H2O + NADP + Acetaldehyde ⇌ NADPH + Acetate + 2 H+  (cytosol)
   Genes: QIX66581.1

12. Acetate:CoA ligase (ADP-forming), EC 6.2.1.13
   Acetate + ATP + CoA → ADP + Phosphate + Acetyl-CoA  (cytosol)
   Genes: QIX63729.1

13. Acetate:CoA ligase (AMP-forming), EC 6.2.1.1
   ATP + CoA + Acetate → PPi + AMP + Acetyl-CoA + H+  (cytosol)
   Genes: QIX64266.1

14. D-glucose 1-epimerase, EC 5.1.3.3
   D-Glucose ⇌ beta-D-Glucose  (cytosol)
   Genes: QIX66382.1 or QIX65685.1